Cardiolipin Biosynthesis CL(i-12:0/i-19:0/i-17:0/i-14:0) (SMP0053530, PW054438)

Organism: Homo sapiens
Category: Disease

Summary
Cardiolipin (CL) is an important component of the inner mitochondrial membrane where it constitutes about 20% of the total lipid composition. It is essential for the optimal function of numerous enzymes that are involved in mitochondrial energy metabolism. (Wikipedia) Cardiolipin biosynthesis occurs mainly in the mitochondria, but there also exists an alternative synthesis route for CDP-diacylglycerol that takes place in the endoplasmic reticulum. This second route may supplement this pathway. All membrane-localized enzymes are coloured dark green in the image. First, dihydroxyacetone phosphate (or glycerone phosphate) from glycolysis is used by the cytosolic enzyme glycerol-3-phosphate dehydrogenase [NAD(+)] to synthesize sn-glycerol 3-phosphate. Second, the mitochondrial outer membrane enzyme glycerol-3-phosphate acyltransferase esterifies an acyl-group to the sn-1 position of sn-glycerol 3-phosphate to form 1-acyl-sn-glycerol 3-phosphate (lysophosphatidic acid or LPA). Third, the enzyme 1-acyl-sn-glycerol-3-phosphate acyltransferase converts LPA into phosphatidic acid (PA or 1,2-diacyl-sn-glycerol 3-phosphate) by esterifying an acyl-group to the sn-2 position of the glycerol backbone. PA is then transferred to the inner mitochondrial membrane to continue cardiolipin synthesis. Fourth, magnesium-dependent phosphatidate cytidylyltransferase catalyzes the conversion of PA into CDP-diacylglycerol. Fifth, CDP-diacylglycerol--glycerol-3-phosphate 3-phosphatidyltransferase synthesizes phosphatidylglycerophosphate (PGP). Sixth, phosphatidylglycerophosphatase and protein-tyrosine phosphatase dephosphorylates PGP to form phosphatidylglycerol (PG). Last, cardiolipin synthase catalyzes the synthesis of cardiolipin by transferring a phosphatidyl group from a second CDP-diacylglycerol to PG. It requires a divalent metal cation cofactor. Newly synthesized cardiolipins undergo remodeling, a process carried out by the enzyme tafazzin. A mutated tafazzin gene disrupts this post-synthetic remodeling and causes Barth syndrome (BTHS), an X-linked human disease (PMID: 16973164). BTHS patients seem to lack acyl specificity and consequently, many potential cardiolipin species can exist (PMID: 16226238).

Proteins
Phosphatidate cytidylyltransferase 2 (CDS2, O95674); Cardiolipin synthase (CRLS1, Q9UJA2); CDP-diacylglycerol--glycerol-3-phosphate 3-phosphatidyltransferase, mitochondrial (PGS1, Q32NB8); Glycerol-3-phosphate acyltransferase 1, mitochondrial (GPAM, Q9HCL2); Glycerol-3-phosphate dehydrogenase [NAD(+)], cytoplasmic (GPD1, P21695); Phosphatidylglycerophosphatase and protein-tyrosine phosphatase 1 (PTPMT1, Q8WUK0); 1-acyl-sn-glycerol-3-phosphate acyltransferase epsilon (AGPAT5, Q9NUQ2)

Metabolites
CDP-DG(i-12:0/i-19:0); CDP-DG(i-17:0/i-14:0); CL(i-12:0/i-19:0/i-17:0/i-14:0); Coenzyme A; Cytidine monophosphate; Cytidine triphosphate; Dihydroxyacetone phosphate; Glycerol 3-phosphate; Hydrogen Ion; Isododecanoyl-CoA; Isononadecanoyl-CoA; LPA(i-12:0/0:0); NAD; NADH; PA(i-12:0/i-19:0); PG(i-12:0/i-19:0); PGP(i-12:0/i-19:0); Phosphate; Pyrophosphate; Water

Reactions
1. NADH + Dihydroxyacetone phosphate + Hydrogen Ion => NAD + Glycerol 3-phosphate; enzyme: Glycerol-3-phosphate dehydrogenase [NAD(+)], cytoplasmic (GPD1)
2. Isododecanoyl-CoA + Glycerol 3-phosphate => Coenzyme A + LPA(i-12:0/0:0); enzyme: Glycerol-3-phosphate acyltransferase 1, mitochondrial (GPAM)
3. LPA(i-12:0/0:0) + Isononadecanoyl-CoA => Coenzyme A + PA(i-12:0/i-19:0); enzyme: 1-acyl-sn-glycerol-3-phosphate acyltransferase epsilon (AGPAT5)
4. Cytidine triphosphate + PA(i-12:0/i-19:0) => CDP-DG(i-12:0/i-19:0) + Pyrophosphate; enzyme: Phosphatidate cytidylyltransferase 2 (CDS2); EC 2.7.7.41
5. CDP-DG(i-12:0/i-19:0) + Glycerol 3-phosphate => Cytidine monophosphate + PGP(i-12:0/i-19:0); enzyme: CDP-diacylglycerol--glycerol-3-phosphate 3-phosphatidyltransferase, mitochondrial (PGS1); EC 2.7.8.5
6. Water + PGP(i-12:0/i-19:0) => PG(i-12:0/i-19:0) + Phosphate; enzyme: Phosphatidylglycerophosphatase and protein-tyrosine phosphatase 1 (PTPMT1)
7. CDP-DG(i-17:0/i-14:0) + PG(i-12:0/i-19:0) => Cytidine monophosphate + CL(i-12:0/i-19:0/i-17:0/i-14:0); enzyme: Cardiolipin synthase (CRLS1)

Linked pathways
Glycolysis via Dihydroxyacetone phosphate

References
PMID 16678169, PMID 21173190, PMID 22409430, PMID 18238778, PMID 16460752, PMID 24549054, PMID 7772607, PMID 14702039, PMID 17974005